One subsystem of 29391.22 (emmamglass/PATHGENN), a genome-scale metabolic model of Gemella morbillorum: 7 reactions and 8 genes.
The model file names no subsystems; reactions are grouped by the subsystem or pathway that their identifiers have in BiGG, VMH, KEGG or MetaCyc, so a group may be only a fragment of its pathway.
Identifiers like gha:NCTC10459_01213 are KEGG genes, often of other species, which seem to stand in for this genome's matching genes.

1. Undecaprenyl-diphosphate phosphohydrolase, EC 3.6.1.27
   Bactoprenyl diphosphate + H2O -> Undecaprenylphosphate + Phosphate + 2 H+  (cytosol)
   Genes: gha:NCTC10459_01213 or gmo:NCTC11323_00513

2. Udpmurac(Oyl-L-Ala-D-Gamma-Glu-L-Lys-D-Ala-D-Ala):Undecaprenyl-Phosphate Phospho-N-Acetylmuramoyl-Pentapeptide-Transferase, EC 2.7.8.13
   UDPMurAc(oyl-L-Ala-D-gamma-Glu-L-Lys-D-Ala-D-Ala) + Undecaprenylphosphate <-> MurAc(oyl-L-Ala-D-gamma-Glu-L-Lys-D-Ala-D-Ala)-diphospho- undecaprenol + UMP  (cytosol)
   Genes: gmo:NCTC11323_01094

3. Udp-N-Acetylmuramoyl-L-Alanyl-Gamma-D-Glutamyl-Meso-2,6-Diaminopimeloyl-D-Alanyl-D-Alanine:Undecaprenyl-Phosphate Phospho-N-Acetylmuramoyl-Pentapeptide-Transferase, EC 2.7.8.13
   Undecaprenylphosphate + UDP-N-acetylmuramoyl-L-alanyl-D-glutamyl-6-carboxy-L-lysyl-D-alanyl- D-alanine <-> Undecaprenyl-diphospho-N-acetylmuramoyl-L-alanyl-D-glutamyl-meso-2-6-diaminopimeloyl-D-alanyl-D-alanine + UMP  (cytosol)
   Genes: gmo:NCTC11323_01094

4. Udp-N-Acetyl-D-Glucosamine:Undecaprenyl-Diphospho-N-Acetylmuramoyl-L-Alanyl-Gamma-D-Glutamyl-Meso-2,6-Diaminopimeloyl-D-Alanyl-D-Alanine 4-Beta-N-Acetylglucosaminlytransferase, EC 2.4.1.227
   Undecaprenyl-diphospho-N-acetylmuramoyl-L-alanyl-D-glutamyl-meso-2-6-diaminopimeloyl-D-alanyl-D-alanine + UDP-N-acetylglucosamine <-> Undecaprenyl-diphospho-N-acetylmuramoyl--N-acetylglucosamine-L-ala-D-glu-meso-2-6-diaminopimeloyl-D-ala-D-ala + UDP  (cytosol)
   Genes: lxy:O159_16300 or gmo:NCTC11323_00538

5. Udp-N-Acetyl-D-Glucosamine:N-Acetyl-Alpha-D-Muramyl(Oyl-L-Ala-Gamma-D-Glu-L-Lys-D-Ala-D-Ala)-Diphosphoundecaprenol 4-Beta-N-Acetylglucosaminlytransferase, EC 2.4.1.227
   UDP-N-acetylglucosamine + MurAc(oyl-L-Ala-D-gamma-Glu-L-Lys-D-Ala-D-Ala)-diphospho- undecaprenol <-> Undecaprenyl-diphospho-N-acetylmuramoyl-(N-acetylglucosamine)-L-alanyl-gamma-D-glutamyl-L-lysyl-D-alanyl-D-alanine + UDP  (cytosol)
   Genes: lxy:O159_16300 or gmo:NCTC11323_00538

6. Udp-N-Acetylmuramoyl-L-Alanyl-D-Glutamate:L-Lysine Gamma-Ligase (Adp-Forming), EC 6.3.2.7
   L-Lysine + ATP + UDP-N-acetylmuramoyl-L-alanyl-D-glutamate -> UDP-N-acetylmuramoyl-L-alanyl-D-glutamyl-L-lysine + ADP + Phosphate + H+  (cytosol)
   Genes: gmo:NCTC11323_01073

7. Udp-N-Acetylmuramoyl-L-Alanyl-D-Glutamyl-L-Lysine:Alanyl-D-Alanine Ligase (Adp-Forming), EC 6.3.2.10
   UDP-N-acetylmuramoyl-L-alanyl-D-glutamyl-L-lysine + ATP + Ala-Ala <-> UDP-N-acetylmuramoyl-L-alanyl-D-glutamyl-L-lysyl-D-alanyl-D-alanine + ADP + Phosphate + H+  (cytosol)
   Genes: gmo:NCTC11323_00757 or net:Neut_0907

Genes: gha:NCTC10459_01213, gmo:NCTC11323_00513, gmo:NCTC11323_00757, net:Neut_0907, gmo:NCTC11323_01094, lxy:O159_16300, gmo:NCTC11323_00538, gmo:NCTC11323_01073

Subsystem: Peptidoglycan biosynthesis